Path2Models BMID000000142172: Phenylalanine, tyrosine and tryptophan biosynthesis
Organism: Gluconobacter oxydans H24
31 reactions and 21 genes.
The model assigns no subsystems; reactions are grouped by the KEGG pathway of their KEGG reaction, so a group may be only a fragment of its pathway. Arrows are two-way because the pipeline did not curate directions.

reaction | equation | compartment | EC | gene rule | PMID
L-serine hydro-lyase [adding 1-C-(indol-3-yl)glycerol 3-phosphate; L-tryptophan and glyceraldehyde-3-phosphate-forming] | H2O + D-glyceraldehyde 3-phosphate + L-tryptophan zwitterion <=> L-serine + (1S,2R)-1-C-(indol-3-yl)glycerol 3-phosphate(2-) | intracellular | 4.2.1.20 | B932_0934 or B932_0935 | -
(1S,2R)-1-C-(indol-3-yl)glycerol 3-phosphate D-glyceraldehyde-3-phosphate-lyase | indole + D-glyceraldehyde 3-phosphate <=> (1S,2R)-1-C-(indol-3-yl)glycerol 3-phosphate(2-) | intracellular | 4.1.2.8, 4.2.1.20 | B932_0934 | -
1-(2-Carboxyphenylamino)-1-deoxy-D-ribulose-5-phosphate carboxy-lyase(cyclizing) | H(+) + 1-(2-carboxylatophenylamino)-1-deoxy-D-ribulose 5-phosphate(3-) <=> CO(2) + H2O + (1S,2R)-1-C-(indol-3-yl)glycerol 3-phosphate(2-) | intracellular | 4.1.1.48 | B932_2711 | -
prephenate hydro-lyase (decarboxylating; phenylpyruvate-forming) | H(+) + prephenate <=> CO(2) + H2O + keto-phenylpyruvate | intracellular | 1.3.1.12, 4.2.1.51, 4.2.1.91 | B932_2463 | -
L-arogenate hydro-lyase (decarboxylating; L-phenylalanine-forming) | H(+) + L-arogenate(1-) <=> CO(2) + H2O + L-phenylalanine | intracellular | 4.2.1.51, 4.2.1.91 | B932_2463 | -
Prephenate:NAD+ oxidoreductase(decarboxylating) | prephenate + NAD(+) <=> NADH(2-) + CO(2) + 3-(4-hydroxyphenyl)pyruvate | intracellular | 1.3.1.12, 1.3.1.43, 1.3.1.52 | B932_2751 | -
L-tyrosine:2-oxoglutarate aminotransferase | 2-oxoglutarate + L-tyrosine zwitterion <=> 3-(4-hydroxyphenyl)pyruvate + L-glutamate | intracellular | 2.6.1.1, 2.6.1.5, 2.6.1.57, 2.6.1.9 | B932_2289 or B932_2290 or B932_0330 or B932_2746 | -
Prephenate:NADP+ oxidoreductase(decarboxylating) | CO(2) + 3-(4-hydroxyphenyl)pyruvate + NADPH <=> NADP(+) + prephenate | intracellular | 1.3.1.13, 1.3.1.43 | B932_2751 | -
Shikimate:NADP+ 3-oxidoreductase | H(+) + NADPH + 3-Dehydroshikimate <=> NADP(+) + shikimate | intracellular | 1.1.1.25, 1.1.1.282 | B932_0021 or B932_0438 | -
L-arogenate:NADP+ oxidoreductase | CO(2) + NADPH + L-tyrosine zwitterion <=> NADP(+) + L-arogenate(1-) | intracellular | 1.3.1.43, 1.3.1.78, 1.3.1.79 | B932_2751 | -
L-arogenate:NAD+ oxidoreductase | NADH(2-) + CO(2) + L-tyrosine zwitterion <=> L-arogenate(1-) + NAD(+) | intracellular | 1.3.1.43, 1.3.1.79 | B932_2751 | -
L-phenylalanine:NAD+ oxidoreductase (deaminating) | H2O + NAD(+) + L-phenylalanine <=> H(+) + NADH(2-) + NH4(+) + keto-phenylpyruvate | intracellular | 1.4.1.20, 1.4.1.9 | B932_0330 or B932_2289 or B932_2290 or B932_2746 | -
shikimate:NAD+ 3-oxidoreductase | H(+) + NADH(2-) + 3-Dehydroshikimate <=> shikimate + NAD(+) | intracellular | 1.1.1.-, 1.1.1.25, 1.1.1.282 | B932_0021 or B932_0438 | -
ATP:shikimate 3-phosphotransferase | H(+) + 3-phosphoshikimate + ADP <=> ATP + shikimate | intracellular | 2.7.1.71 | B932_0283 | -
Shikimate:pyrroloquinoline-quinone 3-oxidoreductase | 3-Dehydroshikimate + pyrroloquinoline quinol(3-) <=> pyrroloquinoline quinone + shikimate | intracellular | 1.1.5.8, 1.1.99.25 | B932_0021 or B932_0438 | -
chorismate pyruvate-lyase (amino-accepting; anthranilate-forming) | H(+) + anthranilate + H2O + pyruvate <=> NH4(+) + chorismate(2-) | intracellular | 4.1.3.27 | B932_2713 or B932_2714 | -
5-O-(1-Carboxyvinyl)-3-phosphoshikimate phosphate-lyase (chorismate-forming) | chorismate(2-) + phosphate <=> 5-O-(1-carboxylatovinyl)-3-phosphonatoshikimate | intracellular | 4.2.3.5 | B932_3534 | -
Phosphoenolpyruvate:3-phosphoshikimate 5-O-(1-carboxyvinyl)-transferase | 3-phosphoshikimate + phosphoenolpyruvate <=> 5-O-(1-carboxylatovinyl)-3-phosphonatoshikimate + phosphate | intracellular | 2.5.1.19 | B932_0638 | -
Chorismate pyruvate-lyase (amino-accepting) | H(+) + anthranilate + pyruvate + L-glutamate <=> chorismate(2-) + L-glutamine zwitterion | intracellular | 4.1.3.27 | B932_2713 or B932_2714 | -
Chorismate pyruvatemutase | chorismate(2-) <=> prephenate | intracellular | 5.4.99.5 | B932_3521 | -
L-Phenylalanine:oxygen oxidoreductase (deaminating) | H2O + dioxygen + L-phenylalanine <=> NH4(+) + keto-phenylpyruvate + hydrogen peroxide | intracellular | 1.4.3.2 | B932_0330 or B932_2289 or B932_2290 or B932_2746 | -
L-Tyrosine:oxygen oxidoreductase (deaminating) | H(+) + H2O + dioxygen + L-tyrosine zwitterion <=> H(+) + NH4(+) + 3-(4-hydroxyphenyl)pyruvate + hydrogen peroxide | intracellular | 1.4.3.2 | B932_0330 or B932_2289 or B932_2290 or B932_2746 | -
L-tyrosine:pyruvate aminotransferase | pyruvate + L-tyrosine zwitterion <=> 3-(4-hydroxyphenyl)pyruvate + L-alanine zwitterion | intracellular | 2.6.1.58 | B932_0330 or B932_2289 or B932_2290 or B932_2746 | -
L-phenylalanine:pyruvate aminotransferase | pyruvate + L-phenylalanine <=> keto-phenylpyruvate + L-alanine zwitterion | intracellular | 2.6.1.58 | B932_0330 or B932_2289 or B932_2290 or B932_2746 | -
L-Phenylalanine:2-oxoglutarate aminotransferase | 2-oxoglutarate + L-phenylalanine <=> keto-phenylpyruvate + L-glutamate | intracellular | 2.6.1.1, 2.6.1.24, 2.6.1.42, 2.6.1.5, 2.6.1.57, 2.6.1.58, 2.6.1.60, 2.6.1.7, 2.6.1.9 | B932_0330 or B932_2746 or B932_2289 or B932_2290 | -
L-serine hydro-lyase (adding indole; L-tryptophan-forming) | H2O + L-tryptophan zwitterion <=> indole + L-serine | intracellular | 4.2.1.122, 4.2.1.20 | B932_0935 or B932_0934 | -
Phosphoenolpyruvate:D-erythrose-4-phosphate C-(1-carboxyvinyl)transferase (phosphate hydrolysing, 2-carboxy-2-oxoethyl-forming) | H2O + D-erythrose 4-phosphate(2-) + phosphoenolpyruvate <=> 7-phospho-2-dehydro-3-deoxy-D-arabino-heptonate + phosphate | intracellular | 2.5.1.54, 4.1.2.15 | B932_0146 | -
2-Dehydro-3-deoxy-D-arabino-heptonate 7-phosphate phosphate-lyase (cyclyzing) | (-)-3-dehydroquinate + phosphate <=> 7-phospho-2-dehydro-3-deoxy-D-arabino-heptonate | intracellular | 4.2.3.4, 4.6.1.3 | B932_0283 | -
N-(5-Phospho-D-ribosyl)anthranilate:pyrophosphate phosphoribosyl-transferase | anthranilate + 5-phosphoribosyl diphosphate <=> diphosphate(3-) + N-(5-phosphonato-beta-D-ribosyl)anthranilate | intracellular | 2.4.2.18 | B932_2712 | -
N-(5-Phospho-beta-D-ribosyl)anthranilate ketol-isomerase | N-(5-phosphonato-beta-D-ribosyl)anthranilate <=> 1-(2-carboxylatophenylamino)-1-deoxy-D-ribulose 5-phosphate(3-) | intracellular | 5.3.1.24 | B932_2768 | -
3-Dehydroquinate hydro-lyase | H2O + 3-Dehydroshikimate <=> (-)-3-dehydroquinate | intracellular | 4.2.1.10 | B932_1936 | -

Genes: B932_0934, B932_0935, B932_2289, B932_2290, B932_0330, B932_2746, B932_0146, B932_3534, B932_2711, B932_2768, B932_2712, B932_2713, B932_2714, B932_3521, B932_2463, B932_2751, B932_0638, B932_0283, B932_0021, B932_0438, B932_1936